Path2Models BMID000000141391: Reactions with no subsystem (part 6 of 6)
Organism: Rhodobacter capsulatus (strain ATCC BAA-309 / NBRC 16581 / SB1003)
848 reactions and 596 genes.

- ADP + alpha-D-glucose <=> ADP-D-glucose + alpha-D-glucose in the intracellular. MNXR61972_i (EC 2.4.1.21), encoded by MetaCyc_GJIY_1864_MONOMER.
- H2O + alpha-D-glucose <=> alpha-D-glucose + alpha-D-glucose in the intracellular. MNXR62020_i (EC 3.2.1.20), encoded by MetaCyc_GJIY_1799_MONOMER.
- H2O + alpha-maltose <=> 2 alpha-D-glucose in the intracellular. MNXR14493_i (EC 3.2.1.107, 3.2.1.20, 3.2.1.22, 3.2.1.48, 3.2.1.84), encoded by MetaCyc_GJIY_1799_MONOMER.
- H2O + alpha-D-glucose 1-phosphate(2-) <=> D-glucopyranose + phosphate in the intracellular. D-Glucose-1-phosphate phosphohydrolase (EC 3.1.3.10), no gene assigned.
- a long-linear glucan + phosphate <=> a long-linear glucan + alpha-D-glucose 1-phosphate(2-) in the intracellular. MNXR37629_i (EC 2.4.1.1), encoded by MetaCyc_GJIY_1867_MONOMER.
- linear maltodextrin + phosphate <=> linear maltodextrin + alpha-D-glucose 1-phosphate(2-) in the intracellular. 1,4-alpha-D-Glucan:orthophosphate alpha-D-glucosyltransferase (EC 2.4.1.1), encoded by MetaCyc_GJIY_1867_MONOMER.
- alpha-D-glucose 1-phosphate(2-) <=> a debranched limit dextrin + phosphate in the intracellular. MNXR37839_i (EC 2.4.1.1), encoded by MetaCyc_GJIY_1867_MONOMER.
- H2O + limit dextrin <=> alpha-maltotetraose + a debranched limit dextrin in the intracellular. MNXR63884_i (EC 3.2.1.33), encoded by MetaCyc_GJIY_1863_MONOMER.
- alpha-maltotriose + alpha-D-glucose 1-phosphate(2-) <=> alpha-maltotetraose + phosphate in the intracellular. MNXR39737_i (EC 2.4.1.1), encoded by MetaCyc_GJIY_1867_MONOMER.
- a linear malto-oligosaccharide + phosphate <=> a linear malto-oligosaccharide + alpha-D-glucose 1-phosphate(2-) in the intracellular. MNXR37560_i (EC 2.4.1.1), encoded by MetaCyc_GJIY_1867_MONOMER.
- beta-D-glucose 1-phosphate(2-) <=> alpha-D-glucose 1-phosphate(2-) in the intracellular. MNXR37313_i, no gene assigned.
- L-canavanine + fumarate(2-) <=> canavaninosuccinate in the intracellular. MNXR22505_i (EC 4.3.2.1), encoded by MetaCyc_GJIY_3740_MONOMER or MetaCyc_GJIY_3218_MONOMER.
- H(+) + N(2)-formyl-N(1)-(5-phospho-D-ribosyl)glycinamide(2-) + ADP + phosphate <=> ATP + formate + N(1)-(5-phospho-D-ribosyl)glycinamide(1-) in the intracellular. glycinamide ribonucleotide transformylase (EC 2.1.2.-), no gene assigned.
- a DNA containing 6-O-methylguanine + peptidyl-cysteine <=> DNA (without 6-O-methylguanine) + a protein-S-methyl-L-cysteine in the intracellular. MNXR61487_i (EC 2.1.1.63), encoded by MetaCyc_GJIY_2520_MONOMER.
- H(+) + ascorbate + L-dehydroascorbate <=> 2 Ascorbate radical in the intracellular. MNXR57496_i (EC 1.11.1.11), no gene assigned.
- 2 H2O + 2 Ascorbate radical <=> 2 H(+) + 2 ascorbate + hydrogen peroxide in the intracellular. MNXR56782_i (EC 1.11.1.11), no gene assigned.
- H(+) + 2 ascorbate + hydrogen peroxide <=> ascorbate + 2 H2O + L-dehydroascorbate in the intracellular. MNXR22154_i (EC 1.11.1.11), no gene assigned.
- isocitrate(3-) <=> citrate in the intracellular. citrate hydroxymutase (EC 4.2.1.3), encoded by acnA.
- (2S)-2-isopropylmalate(2-) <=> (2R,3S)-3-isopropylmalate(2-) in the intracellular. 3-isopropylmalate dehydratase (EC 4.2.1.33), encoded by leuC or leuD or MetaCyc_GJIY_81_MONOMER or MetaCyc_GJIY_82_MONOMER.
- 2-Hydroxy-2,4-pentadienoate <=> (3Z)-2-oxopent-3-enoate in the intracellular. MNXR63002_i, no gene assigned.
- trans-caffeate <=> cis-caffeate in the intracellular. MNXR23213_i (EC 5.2.1.-), no gene assigned.
- H(+) + 3-isopropenyl-6-oxoheptanoate <=> 7-hydroxy-4-isopropenyl-7-methyloxepan-2-one in the intracellular. MNXR24096_i (EC 1.14.13.105), no gene assigned.
- H(+) + UDP-N-acetylmuramoyl-L-alanyl-gamma-D-glutamyl-L-lysyl-D-alanyl-D-alanine(3-) + ADP + phosphate <=> ATP + D-alanyl-D-alanine + UDP-N-acetylmuramoyl-L-alanyl-D-gamma-glutamyl-L-lysine(3-) in the intracellular. MNXR26369_i (EC 6.3.2.10), encoded by MetaCyc_GJIY_1506_MONOMER.
- H2O + salicyl-6-hydroxy-2-cyclohexene-on-oyl <=> H(+) + salicyl alcohol + 6-hydroxy-2-cyclohexen-one-carboxylate in the intracellular. MNXR22021_i (EC 3.1.1.1), encoded by MetaCyc_GJIY_2222_MONOMER.
- H2O + benzyl-6-hydroxy-2-cyclohexene-on-oyl <=> H(+) + benzyl alcohol + 6-hydroxy-2-cyclohexen-one-carboxylate in the intracellular. MNXR22022_i (EC 3.1.1.1), encoded by MetaCyc_GJIY_2222_MONOMER.
- cyclic- 3,4-O-oxalyl-L-threonate <=> cyclic-2,3-O-oxalyl-L-threonate in the intracellular. MNXR22400_i, no gene assigned.
- 2,3-diketogulonate <=> 2-carboxy-L-xylonolactone in the intracellular. MNXR22398_i, no gene assigned.
- H2O + 2-carboxy-L-xylonolactone <=> H(+) + 2-carboxy-L-threo-pentonate in the intracellular. MNXR22399_i, no gene assigned.
- H2O + 3-trans,5-cis-tetradecadienoyl-CoA <=> H(+) + CoA + 3-trans,5-cis-tetradecadienoate in the intracellular. MNXR63918_i (EC 3.1.2.-), no gene assigned.
- 3-trans,5-cis-tetradecadienoyl-CoA <=> 2-trans,5-cis-tetradecadienoyl-CoA in the intracellular. MNXR63919_i, no gene assigned.
- H2O + 2-trans,5-cis-tetradecadienoyl-CoA <=> 3-hydroxy-5-cis-tetradecenoyl-CoA in the intracellular. MNXR24269_i, encoded by MetaCyc_GJIY_51_MONOMER or MetaCyc_GJIY_873_MONOMER or MetaCyc_GJIY_3148_MONOMER.
- H2O + a protein-L-tyrosine phosphate <=> a [protein]-L-tyrosine + phosphate in the intracellular. MNXR20666_i (EC 3.1.3.48), encoded by MetaCyc_GJIY_3674_MONOMER or MetaCyc_GJIY_1988_MONOMER or MetaCyc_GJIY_2100_MONOMER or MetaCyc_GJIY_3170_MONOMER.
- H(+) + ADP + a protein-L-tyrosine phosphate <=> ATP + a [protein]-L-tyrosine in the intracellular. MNXR19561_i (EC 2.7.10.1, 2.7.10.2), encoded by MetaCyc_GJIY_1987_MONOMER.
- glycolaldehyde + 2-amino-6-(hydroxymethyl)-7,8-dihydropteridin-4-ol <=> 7,8-dihydromonapterin in the intracellular. MNXR62226_i (EC 4.1.2.25), encoded by MetaCyc_GJIY_1231_MONOMER or MetaCyc_GJIY_2448_MONOMER.
- H(+) + trimethylamine + a [Co(I) trimethylamine-specific corrinoid protein] <=> a [methyl-Co(III) trimethylamine-specific corrinoid protein] + dimethylaminium in the intracellular. MNXR63447_i (EC 2.1.1.250), encoded by MetaCyc_GJIY_1801_MONOMER.
- ATP + double-stranded DNA <=> a negatively supercoiled DNA + ADP + phosphate in the intracellular. MNXR61838_i (EC 5.99.1.3), encoded by MetaCyc_GJIY_4_MONOMER or MetaCyc_GJIY_1994_MONOMER.
- a negatively supercoiled DNA <=> a relaxed DNA in the intracellular. MNXR20040_i (EC 5.99.1.2), encoded by MetaCyc_GJIY_148_MONOMER or MetaCyc_GJIY_2110_MONOMER or MetaCyc_GJIY_3142_MONOMER.
- an AP(apurinic or apyrimidinic) site created by glycosylic bond cleavage <=> a damaged DNA (purine or pyrimidine) in the intracellular. MNXR24139_i (EC 3.2.2.23), encoded by MetaCyc_GJIY_3585_MONOMER.
- H(+) + dTDP + alpha-D-FucNAc4-(1->4)-beta-D-ManNAcA-(1->4)-D-GlcNAc-undecaprenyl diphosphate <=> beta-D-ManNAcA-(1->4)-alpha-D-GlcNAc-1-diphospho-ditrans,octacis-undecaprenol + dTDP-4-acetamido-4,6-dideoxy-D-galactose in the intracellular. MNXR61951_i (EC 2.4.1.-), no gene assigned.
- H2O + 1,6-anhydro-N-acetyl-beta-muramate + ATP <=> H(+) + N-acetyl-beta-muramate 6-phosphate + ADP in the intracellular. ATP:1,6-anhydro-N-acetylmuramate 6-phosphotransferase (EC 2.7.1.170), encoded by MetaCyc_GJIY_1737_MONOMER.
- H(+) + ADP + L-ribulose 5-phosphate(2-) <=> ATP + L-ribulose in the intracellular. MNXR5448_i (EC 2.7.1.16), encoded by MetaCyc_GJIY_2398_MONOMER.
- L-ribulose <=> L-arabinopyranose in the intracellular. MNXR5440_i (EC 5.3.1.4), no gene assigned.
- H(+) + L-xylulose 5-phosphate(2-) + ADP <=> L(or D)-ribulose + ATP in the intracellular. MNXR62122_i (EC 2.7.1.16), encoded by MetaCyc_GJIY_2398_MONOMER.
- a 3' half-tRNA molecule with a hydroxyl on its 5' end <=> a ligated tRNA in the intracellular. MNXR24190_i (EC 6.5.1.-), encoded by MetaCyc_GJIY_1704_MONOMER.
- cleaved repressor LexA <=> repressor LexA in the intracellular. MNXR19906_i (EC 3.4.21.88), encoded by MetaCyc_GJIY_2390_MONOMER.
- 2 H(+) + N-ethylmaleimide <=> N-ethylsuccinimide in the intracellular. MNXR24195_i (EC 1.-.-.-), encoded by MetaCyc_GJIY_1624_MONOMER.
- H2O + N-substituted aminoacyl-tRNA <=> an N-substituted amino acid + polynucleotide in the intracellular. MNXR61873_i (EC 3.1.1.29), encoded by MetaCyc_GJIY_3091_MONOMER.
- polynucleotide <=> tRNA containing 5,6-dihydrouridine in the intracellular. MNXR63853_i, encoded by MetaCyc_GJIY_1802_MONOMER or MetaCyc_GJIY_1821_MONOMER.
- Leu-tRNA(Leu) + protein polypeptide chain <=> L-leucyl-protein + polynucleotide in the intracellular. L-Leucyl-tRNA:protein leucyltransferase (EC 2.3.2.6), encoded by MetaCyc_GJIY_2640_MONOMER.
- H2O + Asn-tRNA(Asn) <=> 2 H(+) + L-asparagine zwitterion + tRNA(Asn) in the intracellular. MNXR62606_i (EC 3.1.1.29), encoded by MetaCyc_GJIY_3091_MONOMER.
- H2O + adenosine 3',5'-bisphosphate <=> AMP + phosphate in the intracellular. Adenosine 3',5'-bisphosphate 3'-phosphohydrolase (EC 3.1.3.7), encoded by MetaCyc_GJIY_128_MONOMER.
- a DNA segment <=> a DNA segment in reverse orientation in the intracellular. MNXR24194_i (EC 5.99.1.-), encoded by MetaCyc_GJIY_1285_MONOMER.
- 2 H2O + (2,3-dihydroxybenzoylserine)3 <=> 3 N-(2,3-dihydroxybenzoyl)-L-serinate in the intracellular. MNXR24357_i, encoded by MetaCyc_GJIY_1069_MONOMER.
- 3 H2O + enterobactin <=> 3 H(+) + 3 N-(2,3-dihydroxybenzoyl)-L-serinate in the intracellular. MNXR1900_i, encoded by MetaCyc_GJIY_1069_MONOMER.
- 4 H2O + 2 a peptidoglycan dimer (mycobacteria) <=> H(+) + a peptidoglycan with D,D cross-links (mycobacteria) + 4 D-alanine zwitterion + ω, mono-trans,octa-cis-decaprenyl diphosphate in the intracellular. MNXR21182_i, no gene assigned.
- H(+) + ω, mono-trans,octa-cis-decaprenyl diphosphate + a peptidoglycan dimer (mycobacteria) <=> 2 N-acetylglucosamine--N-acetylmuramyl-(pentapeptide) pyrophosphoryl-decaprenol in the intracellular. MNXR21372_i (EC 2.4.1.-), no gene assigned.
- 4 H2O + 2 a peptidoglycan dimer (mycobacteria) <=> H(+) + a peptidoglycan with L,D cross-links (mycobacteria) + 4 D-alanine zwitterion + ω, mono-trans,octa-cis-decaprenyl diphosphate in the intracellular. MNXR21181_i, no gene assigned.
- H(+) + a peptidoglycan with D,D cross-link (E. faecium) + 4 D-alanine zwitterion + Undecaprenyl diphosphate <=> 2 a peptidoglycan dimer (E. faeciums) + 3 H2O in the intracellular. MNXR62358_i (EC 3.4.16.4), encoded by MetaCyc_GJIY_1185_MONOMER or MetaCyc_GJIY_1274_MONOMER or MetaCyc_GJIY_2663_MONOMER.
- H(+) + a peptidoglycan dimer (E. faeciums) + Undecaprenyl diphosphate <=> 2 N-acetylmuramoyl-L-alanyl-D-isoglutaminyl-N-(β-D-asparaginyl)-L-lysyl-D-alanyl-D-alanine-diphosphoundecaprenyl-N-acetylglucosamine in the intracellular. MNXR62357_i (EC 2.4.1.129), encoded by MetaCyc_GJIY_813_MONOMER or MetaCyc_GJIY_2409_MONOMER.
- a peptidoglycan dimer (meso-diaminopimelate containing) + 2 H2O <=> a peptidoglycan with D,D cross-links (meso-diaminopimelate containing) + 2 D-alanine zwitterion + Undecaprenyl diphosphate in the intracellular. MNXR62348_i (EC 3.4.16.4), encoded by MetaCyc_GJIY_1185_MONOMER or MetaCyc_GJIY_1274_MONOMER or MetaCyc_GJIY_2663_MONOMER.
- H(+) + a peptidoglycan with D,D cross-link (S. aureus) + 4 D-alanine zwitterion + Undecaprenyl diphosphate <=> 2 a peptidoglycan dimer (S. aureus) + 3 H2O in the intracellular. MNXR62278_i (EC 3.4.16.4), encoded by MetaCyc_GJIY_1185_MONOMER or MetaCyc_GJIY_1274_MONOMER or MetaCyc_GJIY_2663_MONOMER.
- H(+) + a peptidoglycan dimer (S. aureus) + Undecaprenyl diphosphate <=> 2 undecaprenyldiphospho-N-acetyl-(N-acetylglucosaminyl)muramoyl-L-alanyl-D-isoglutaminyl-(glycyl)5-L-lysyl-D-alanyl-D-alanine in the intracellular. MNXR62347_i (EC 2.4.1.129), encoded by MetaCyc_GJIY_813_MONOMER or MetaCyc_GJIY_2409_MONOMER.
- D-alanine zwitterion + a N-acetylglucosamine--N-acetylmuramyl-(tetrapeptide) pyrophosphoryl-undecaprenol <=> a lipid II + H2O in the intracellular. MNXR19851_i (EC 3.4.16.4), encoded by MetaCyc_GJIY_1185_MONOMER or MetaCyc_GJIY_1274_MONOMER or MetaCyc_GJIY_2663_MONOMER.
- undecaprenyldiphosphonato-N-acetyl-(N-acetylglucosaminyl)muramoyl-L-alanyl-gamma-D-glutamyl-L-lysyl-D-alanyl-D-alanine + peptidoglycan <=> peptidoglycan + Undecaprenyl diphosphate in the intracellular. MNXR61525_i (EC 2.4.1.129), encoded by MetaCyc_GJIY_813_MONOMER or MetaCyc_GJIY_2409_MONOMER.
- H2O + peptidoglycan <=> N-acetyl-D-glucosamine + a peptidoglycan with cleaved N-acetyl-glucosamine in the intracellular. MNXR61699_i (EC 3.2.1.17), encoded by MetaCyc_GJIY_1008_MONOMER or MetaCyc_GJIY_1430_MONOMER.
- H2O + beta-D-GlcpNAc-(1->4)-beta-D-GlcpNAc-(1->4)-beta-D-GlcpNAc <=> N-acetyl-D-glucosamine + N,N'-diacetylchitobiose in the intracellular. MNXR62645_i (EC 3.2.1.52), encoded by MetaCyc_GJIY_869_MONOMER.
- H(+) + a peptidoglycan dimer (meso-diaminopimelate containing) + Undecaprenyl diphosphate <=> 2 N-acetylmuramoyl-L-alanyl-D-glutamyl-meso-2,6-diaminopimelyl-D-alanyl-D-alanine-diphosphoundecaprenyl-N-acetylglucosamine in the intracellular. MNXR63920_i (EC 2.4.1.129), encoded by MetaCyc_GJIY_168_MONOMER or MetaCyc_GJIY_813_MONOMER or MetaCyc_GJIY_2409_MONOMER.
- H(+) + a peptidoglycan dimer (tetrapeptide) + Undecaprenyl diphosphate <=> 2 N-acetylmuramoyl-L-alanyl-D-isoglutaminyl-N-(β-D-asparaginyl)-L-lysyl-D-alanine-diphosphoundecaprenyl-N-acetylglucosamine in the intracellular. MNXR62355_i (EC 2.4.1.129), encoded by MetaCyc_GJIY_813_MONOMER or MetaCyc_GJIY_2409_MONOMER.
- D-arabinose 5-phosphate <=> D-ribulose 5-phosphate(2-) in the intracellular. D-arabinose-5-phosphate aldose-ketose-isomerase (EC 5.3.1.13), encoded by MetaCyc_GJIY_115_MONOMER.
- H(+) + D-ribulose 5-phosphate(2-) + ADP <=> ATP + D-ribulose in the intracellular. MNXR4586_i (EC 2.7.1.16, 2.7.1.47), no gene assigned.
- a cis-Δ3-decenoyl-[acp] <=> a trans-Δ2-decenoyl-[acp] in the intracellular. MNXR20037_i (EC 5.3.3.14), no gene assigned.
- beta-D-galactose <=> alpha-D-galactose in the intracellular. MNXR8754_i (EC 5.1.3.3, 5.1.3.-), encoded by MetaCyc_GJIY_1152_MONOMER.
- H(+) + alpha-D-galactose 1-phosphate(2-) + ADP <=> ATP + alpha-D-galactose in the intracellular. MNXR20373_i (EC 2.7.1.6), no gene assigned.
- cyclobutadipyrimidine <=> DNA-Adjacent-Pyrimidines in the intracellular. MNXR61929_i (EC 4.1.99.3), encoded by MetaCyc_GJIY_716_MONOMER or MetaCyc_GJIY_2998_MONOMER.
- H(+) + serine zwitterion + phosphate <=> H(+) + O-phosphonatooxyserine(2-) + H2O in the intracellular. MNXR56429_i (EC 3.1.3.3), encoded by MetaCyc_GJIY_3496_MONOMER.
- 2 H(+) + bacteriochlorophyllide a <=> 2-desacetyl-2-hydroxyethyl bacteriochlorophyllide a, in the intracellular. MNXR23452_i, encoded by MetaCyc_GJIY_699_MONOMER.
- 2-desacetyl-2-hydroxyethyl bacteriochlorophyllide a, <=> 3-vinyl-bacteriochlorophyllide a + H2O in the intracellular. MNXR23458_i, encoded by MetaCyc_GJIY_679_MONOMER.
- H(+) + H2O + ATP + chlorophyllide a <=> 3-vinyl-bacteriochlorophyllide a + ADP + phosphate in the intracellular. MNXR37825_i, encoded by MetaCyc_GJIY_701_MONOMER.
- 2 H(+) + 3-hydroxyethylchlorophyllide a <=> 2-desacetyl-2-hydroxyethyl bacteriochlorophyllide a, in the intracellular. MNXR23451_i, encoded by MetaCyc_GJIY_700_MONOMER.
- H(+) + D-xylulose 5-phosphate(2-) + ADP <=> ATP + D-xylulose in the intracellular. MNXR5372_i (EC 2.7.1.17), encoded by MetaCyc_GJIY_15_MONOMER.
- aldehydo-D-xylose <=> D-xylulose in the intracellular. MNXR32942_i (EC 5.3.1.5), encoded by MetaCyc_GJIY_14_MONOMER.
- H(+) + phenol + sulfate <=> aryl sulfate + H2O in the intracellular. aryl-sulfate sulfohydrolase (EC 3.1.6.1), encoded by MetaCyc_GJIY_663_MONOMER.
- H2O + adenosylcobalamin 5'-phosphate <=> adenosylcobalamin + phosphate in the intracellular. MNXR9339_i (EC 3.1.3.73), no gene assigned.
- (6R)-5,10-methenyltetrahydrofolate + ADP + phosphate <=> (6S)-5-formyltetrahydrofolate(2-) + ATP in the intracellular. MNXR2316_i (EC 6.3.3.2), encoded by MetaCyc_GJIY_891_MONOMER.
- AMP + RNase II substrate with no poly-A tail <=> RNase II poly-A substrate mRNA in the intracellular. MNXR24324_i (EC 3.1.13.1), encoded by MetaCyc_GJIY_2580_MONOMER or MetaCyc_GJIY_2878_MONOMER.
- H2O + an N-acetyl-D-galactosalaminyl-[glycoprotein] <=> Polysaccharide + N-acetyl-beta-D-galactosamine in the intracellular. MNXR62415_i (EC 3.2.1.52), encoded by MetaCyc_GJIY_869_MONOMER.
- H2O + phosphatidylglycerophosphate (1-octadecenoyl(9Z), 2-palmitoyl) <=> phosphate + 1-18:1-2-16:0-phosphatidylglycerol in the intracellular. MNXR62919_i (EC 3.1.3.27), no gene assigned.
- H(+) + a kanamycin-3-phosphate + ADP <=> kanamycins + ATP in the intracellular. MNXR20475_i (EC 2.7.1.95), encoded by MetaCyc_GJIY_40_MONOMER.
- (2R)-2-methylacyl-CoA <=> (2S)-2-methylacyl-CoA in the intracellular. (2S)-2-Methylacyl-CoA 2-epimerase (EC 5.1.99.4), encoded by MetaCyc_GJIY_1767_MONOMER.
- GlcNAc-1,6-anhMurNAc-L-Ala-γ-D-Glu-DAP-D-Ala + H2O <=> N-acetyl-β-D-glucosamine(anhydrous)-N-acetylmuramate + L-alanyl-gamma-D-glutamyl-meso-diaminopimelate-D-alanine in the intracellular. MNXR24228_i (EC 3.5.1.28), encoded by MetaCyc_GJIY_937_MONOMER or MetaCyc_GJIY_1770_MONOMER or MetaCyc_GJIY_2789_MONOMER.
- N-acetyl-beta-D-glucosamine + 1,6-anhydro-N-acetyl-beta-muramate <=> N-acetyl-β-D-glucosamine(anhydrous)-N-acetylmuramate + H2O in the intracellular. MNXR63890_i (EC 3.2.1.52), encoded by MetaCyc_GJIY_869_MONOMER.
- double-stranded DNA <=> a 5'-phosphooligonucleotide in the intracellular. MNXR63859_i (EC 3.1.11.5), encoded by MetaCyc_GJIY_2771_MONOMER.
- a tRNA pseudouridine38-40 <=> a tRNA uridine38-40 in the intracellular. MNXR48354_i (EC 5.4.99.12), encoded by MetaCyc_GJIY_287_MONOMER or MetaCyc_GJIY_342_MONOMER or MetaCyc_GJIY_2537_MONOMER or MetaCyc_GJIY_2849_MONOMER or MetaCyc_GJIY_3266_MONOMER or MetaCyc_GJIY_3365_MONOMER.
- H(+) + guanosine 3',5'-bis(diphosphate) + AMP <=> ATP + GDP(2-) in the intracellular. MNXR55552_i (EC 2.7.6.5), encoded by MetaCyc_GJIY_3361_MONOMER.
- H2O + dGDP + an oxidized NrdH glutaredoxin-like protein <=> GDP(2-) + a reduced NrdH glutaredoxin-like protein in the intracellular. MNXR63988_i (EC 1.17.4.-), no gene assigned.
- H2O + dADP + an oxidized NrdH glutaredoxin-like protein <=> ADP + a reduced NrdH glutaredoxin-like protein in the intracellular. MNXR63987_i (EC 1.17.4.-), no gene assigned.
- CDP + an oxidized NrdH glutaredoxin-like protein <=> H2O + dCDP + a reduced NrdH glutaredoxin-like protein in the intracellular. MNXR62119_i (EC 1.17.4.-), no gene assigned.
- UDP + a reduced NrdH glutaredoxin-like protein <=> H2O + dUDP + an oxidized NrdH glutaredoxin-like protein in the intracellular. MNXR63986_i (EC 1.17.4.-), no gene assigned.
- peptidylproline (ω = 180) <=> peptidylproline (ω = 0) in the intracellular. MNXR49336_i (EC 5.2.1.8), encoded by MetaCyc_GJIY_228_MONOMER or MetaCyc_GJIY_1734_MONOMER or MetaCyc_GJIY_1735_MONOMER or MetaCyc_GJIY_2038_MONOMER or MetaCyc_GJIY_2383_MONOMER or MetaCyc_GJIY_2727_MONOMER.
- H(+) + sulfate + choline <=> choline sulfate + H2O in the intracellular. Choline sulfate sulfohydrolase (EC 3.1.6.6), encoded by MetaCyc_GJIY_3340_MONOMER.
- H2O + N-(6-aminohexanoyl)-6-aminohexanoic acid zwitterion <=> 2 6-aminohexanoic acid zwitterion in the intracellular. N-(6-aminohexanoyl)-6-aminohexanoate amidohydrolase (EC 3.5.1.46), encoded by MetaCyc_GJIY_2710_MONOMER.
- ADP + single-stranded DNA + phosphate <=> a supercoiled duplex DNA + ATP in the intracellular. MNXR63871_i, encoded by MetaCyc_GJIY_3679_MONOMER or MetaCyc_GJIY_37_MONOMER or MetaCyc_GJIY_1312_MONOMER or MetaCyc_GJIY_1599_MONOMER or MetaCyc_GJIY_1689_MONOMER or MetaCyc_GJIY_3504_MONOMER.
- a peptidoglycan polymer <=> a peptidoglycan polymer with GlcNAc end + a peptidoglycan polymer with 1,6-anhydromuropeptide end in the intracellular. MNXR24217_i (EC 3.2.1.-), encoded by MetaCyc_GJIY_255_MONOMER or MetaCyc_GJIY_3443_MONOMER.
- H(+) + UDP + D-glucosyl-N-acylsphingosine <=> N-acylsphingosine + UDP-D-glucose(2-) in the intracellular. MNXR61900_i (EC 2.4.1.80), encoded by MetaCyc_GJIY_3291_MONOMER.
- H(+) + UDP + D-glucosyl-N-acylsphingosine <=> UDP-D-glucose(2-) + a plant ceramide (I) in the intracellular. MNXR63387_i (EC 2.4.1.80), encoded by MetaCyc_GJIY_3291_MONOMER.
- H2O + 1D-myo-inositol (2) monophosphate <=> myo-inositol + phosphate in the intracellular. MNXR63326_i, no gene assigned.
- H2O + myo-inositol monophosphate <=> myo-inositol + phosphate in the intracellular. MNXR37344_i (EC 3.1.3.25), encoded by MetaCyc_GJIY_498_MONOMER.
- H2O + 1D-myo-inositol 6-phosphate(2-) <=> myo-inositol + phosphate in the intracellular. MNXR58022_i (EC 3.1.3.25), no gene assigned.
- myo-inositol + phosphate <=> 1D-myo-inositol (5)-monophosphate + H2O in the intracellular. MNXR62244_i (EC 3.1.3.25), no gene assigned.
- CMP + H2O <=> cytidine + phosphate in the intracellular. RXN-14026, encoded by MetaCyc_GJIY_1256_MONOMER or MetaCyc_GJIY_2454_MONOMER or MetaCyc_GJIY_2653_MONOMER.
- DNA combined with exogenous DNA to form a recombinational junction <=> resolution of recombinational junction formation of two intact strands in the intracellular. MNXR19655_i (EC 3.1.22.4), encoded by MetaCyc_GJIY_2346_MONOMER or MetaCyc_GJIY_3260_MONOMER.
- (S)-methylmalonyl-CoA <=> (R)-methylmalonyl-CoA in the intracellular. MNXR62032_i (EC 5.1.99.1), encoded by MetaCyc_GJIY_549_MONOMER.
- H2O + 3-hydroxy-isobutyryl-CoA <=> H(+) + CoA + 3-hydroxy-2-isobutyrate in the intracellular. MNXR63182_i (EC 3.1.2.4), encoded by MetaCyc_GJIY_1587_MONOMER.
- 4 H(+) + phthalate(2-) + 2,2'-disulfonyl azobenzene + 3-[(4-amino-6-chloro-1,3,5-triazin-2-yl)amino]benzenesulfonate <=> Reactive Blue 5 + hydrogen peroxide in the intracellular. MNXR21736_i (EC 1.11.1.19), encoded by MetaCyc_GJIY_3107_MONOMER.
- single-stranded DNA <=> a short RNA Segment in the intracellular. MNXR63873_i (EC 2.7.7.-), encoded by MetaCyc_GJIY_3095_MONOMER.
- H(+) + N-carbamoylglycine <=> hydantoin + H2O in the intracellular. MNXR10991_i (EC 3.5.2.2), encoded by MetaCyc_GJIY_2557_MONOMER.
- H(+) + GMP(3-) + adenosylcobalamin 5'-phosphate <=> adenosylcobinamide-GDP + alpha-ribazole 5'-phosphate(2-) in the intracellular. MNXR11325_i (EC 2.7.8.26), encoded by MetaCyc_GJIY_2089_MONOMER.
- a 3'-terminal unsaturated sugar + a 5'-phosphopolynucleotide <=> a DNA containing abasic site in the intracellular. MNXR20028_i (EC 4.2.99.18), encoded by MetaCyc_GJIY_2518_MONOMER.
- a DNA containing a apyrimidinic site <=> a damaged DNA pyrimidine in the intracellular. MNXR24138_i (EC 4.2.99.18), encoded by MetaCyc_GJIY_2518_MONOMER.
- H(+) + a purine diphosphate + adenosylcobinamide phosphate(1-) <=> a purine triphosphate + adenosylcobinamide in the intracellular. MNXR61609_i (EC 2.7.1.156), encoded by MetaCyc_GJIY_2087_MONOMER.
- H2O + adenosylcobinamide <=> 1-amino-propan-2-ol + adenosylcobyrate in the intracellular. MNXR30633_i (EC 3.5.1.90), encoded by MetaCyc_GJIY_3406_MONOMER.
- H(+) + adenosylcobinamide + ADP + phosphate <=> 1-amino-propan-2-ol + ATP + adenosylcobyrate in the intracellular. MNXR61842_i (EC 6.3.1.10), encoded by MetaCyc_GJIY_2084_MONOMER.
- H(+) + N-acetyl-D-glucosamine 6-phosphate + ADP <=> N-acetyl-beta-D-glucosamine + ATP in the intracellular. MNXR20567_i (EC 2.7.1.59), encoded by MetaCyc_GJIY_19_MONOMER.
- a D-5-monosubstituted hydantoin <=> an L-5-monosubstituted hydantoin in the intracellular. D-5-monosubstituted-hydantoin racemase (EC 5.1.99.5), encoded by MetaCyc_GJIY_2476_MONOMER.
- L-5-benzyl-hydantoin <=> D-5-benzyl-hydantoin in the intracellular. MNXR63743_i, encoded by MetaCyc_GJIY_2476_MONOMER.
- ATP + cob(I)yrinate a,c-diamide <=> adenosylcob(III)yrinate a,c-diamide + triphosphate(4-) in the intracellular. MNXR62102_i (EC 2.5.1.17), encoded by MetaCyc_GJIY_2080_MONOMER.
- glycine + L-tyrosine zwitterion + L-aspartate(1-) + L-lysinium(1+) + L-threonine zwitterion + L-isoleucine zwitterion + L-leucine zwitterion + L-valine zwitterion + L-argininium(1+) + L-asparagine zwitterion + glutamate(1-) + L-glutamine zwitterion + L-proline + L-histidine zwitterion + L-alanine zwitterion + L-serine + L-cysteine zwitterion + L-methionine zwitterion + L-phenylalanine + L-tryptophan zwitterion + AMP + GMP(3-) + CMP + UMP(2-) + dAMP + dGMP(2-) + dCMP(2-) + dTMP + glycogen + ATP => ADP + phosphate + biomass in the biomass. BIOMASS_REACTION, no gene assigned.
- protein polypeptide chain + Arg-tRNA(Arg) <=> tRNA(Arg) + a [protein]-L-arginine in the intracellular. MNXR61880_i (EC 2.3.2.8), encoded by MetaCyc_GJIY_2445_MONOMER.
- H2O + a phosphoprotein <=> protein polypeptide chain + phosphate in the intracellular. Phosphoprotein phosphohydrolase (EC 3.1.3.16), encoded by MetaCyc_GJIY_3499_MONOMER.
- ATP + protein polypeptide chain <=> a phosphoprotein + ADP in the intracellular. ATP:protein phosphotransferase (EC 2.7.1.13, 2.7.11.1, 2.7.11.10, 2.7.11.11, 2.7.11.12, 2.7.11.13, 2.7.11.17, 2.7.11.21, 2.7.11.22, 2.7.11.24, 2.7.11.25, 2.7.11.30, 2.7.11.8, 2.7.11.9, 2.7.12.1, 2.7.12.2), encoded by MetaCyc_GJIY_2874_MONOMER or MetaCyc_GJIY_1439_MONOMER or MetaCyc_GJIY_3368_MONOMER.
- polypeptide <=> 2 polypeptide in the intracellular. MNXR19827_i (EC 3.4.11.-, 3.4.11.2, 3.4.21.-), encoded by MetaCyc_GJIY_853_MONOMER.
- ATP + long chain polyphosphate <=> long chain polyphosphate + ADP in the intracellular. MNXR20651_i (EC 2.7.4.1), encoded by MetaCyc_GJIY_823_MONOMER.
- H2O + long chain polyphosphate <=> long chain polyphosphate + phosphate in the intracellular. MNXR20341_i (EC 3.6.1.11), encoded by MetaCyc_GJIY_822_MONOMER.
- H(+) + urea + L-canaline <=> L-canavanine + H2O in the intracellular. MNXR22554_i (EC 3.5.3.1), encoded by MetaCyc_GJIY_2142_MONOMER.